AGORA2 Bacillus cereus BAG3O 1: Terpenoid backbone biosynthesis
Organism: Bacillus cereus BAG3O 1
18 reactions and 20 genes.

reaction | equation | compartment | EC | gene rule | PMID
DXPS: 1-deoxy-D-xylulose 5-phosphate synthase | Glyceraldehyde 3-phosphate + H+ + Pyruvate -> CO2 + 1-deoxy-D-xylulose 5-phosphate | cytosol | 4.1.3.37 | 1085388.3.4253.peg | -
DXPRIr: 1-deoxy-D-xylulose reductoisomerase, reversible | 1-deoxy-D-xylulose 5-phosphate + H+ + NADPH <-> 2-C-methyl-D-erythritol 4-phosphate + NADP+ | cytosol | 1.1.1.267 | KQ1_RS19105 or WP_016086609.1 | -
MEPCT: 2-C-methyl-D-erythritol 4-phosphate cytidylyltransferase | 2-C-methyl-D-erythritol 4-phosphate + CTP + H+ -> 4-(cytidine 5-diphospho)-2-C-methyl-D-erythritol + Diphosphate | cytosol | 2.7.7.60 | WP_016089676.1 or KQ1_RS00395 | -
CDPMEK: 4-(cytidine 5-diphospho)-2-C-methyl-D-erythritol kinase | 4-(cytidine 5-diphospho)-2-C-methyl-D-erythritol + ATP -> 2-phospho-4-(cytidine 5-diphospho)-2-C-methyl-D-erythritol + ADP + H+ | cytosol | 2.7.1.148 | KQ1_RS00185 | -
MECDPS: 2-C-methyl-D-erythritol 2,4-cyclodiphosphate synthase | 2-phospho-4-(cytidine 5-diphospho)-2-C-methyl-D-erythritol -> 2-C-methyl-D-erythritol 2,4-cyclodiphosphate + CMP | cytosol | 4.6.1.12 | KQ1_RS00400 or WP_002159614.1 | -
MECDPDH2: 2C-methyl-D-erythritol 2,4 cyclodiphosphate dehydratase | 2-C-methyl-D-erythritol 2,4-cyclodiphosphate + NADH -> 1-hydroxy-2-methyl-2-(E)-butenyl 4-diphosphate + H2O + NAD+ | cytosol | 1.17.7.1 | KQ1_RS21420 | -
DMPPS: 1-hydroxy-2-methyl-2-(E)-butenyl 4-diphosphate reductase (dmpp) | 1-hydroxy-2-methyl-2-(E)-butenyl 4-diphosphate + H+ + NADH -> Dimethylallyl diphosphate + H2O + NAD+ | cytosol | 1.17.1.2 | WP_016086254.1 or KQ1_RS21465 | -
DMPPS2r: 4-hydroxy-3-methylbut-2-enyl diphosphate reductase (NADP), reversible | 1-hydroxy-2-methyl-2-(E)-butenyl 4-diphosphate + H+ + NADPH <-> Dimethylallyl diphosphate + H2O + NADP+ | cytosol | 1.17.1.2 | WP_016086254.1 or KQ1_RS21465 | -
LCNGDMAT: dimethylallyl-diphosphate:leachianone-G 2-dimethylallyltransferase | Dimethylallyl diphosphate + Leachianone G <-> Diphosphate + Sophoraflavanone G | cytosol | - | KQ1_RS18415 | -
NGNDMAT: dimethylallyl-diphosphate:naringenin 8-dimethylallyltransferase | Dimethylallyl diphosphate + Naringenin <-> Flavaprenin + Diphosphate | cytosol | - | WP_016134864.1 or KQ1_RS24385 or KQ1_RS15230 | -
IPDPS: 1-hydroxy-2-methyl-2-(E)-butenyl 4-diphosphate reductase (ipdp) | 1-hydroxy-2-methyl-2-(E)-butenyl 4-diphosphate + H+ + NADH -> H2O + Isopentenyl diphosphate + NAD+ | cytosol | 1.17.1.2 | WP_016086254.1 or KQ1_RS21465 | -
GGTT: geranylgeranyltranstransferase | 2-trans,6-trans,10-trans-geranylgeranyl diphosphate(3-) + Isopentenyl diphosphate -> all-trans-Pentaprenyl diphosphate + Diphosphate | cytosol | 2.5.1.81 | (KQ1_RS07340 or WP_016088641.1) or (KQ1_RS07330 or WP_016088643.1) | -
PPTT: trans-pentaprenyltranstransferase | Isopentenyl diphosphate + all-trans-Pentaprenyl diphosphate -> all-trans-Hexaprenyl diphosphate + Diphosphate | cytosol | 2.5.1.90 | (WP_016088641.1 or KQ1_RS07340) or (WP_016088643.1 or KQ1_RS07330) | -
HEXTT: trans-hexaprenyltranstransferase | all-trans-Hexaprenyl diphosphate + Isopentenyl diphosphate -> all-trans-Heptaprenyl diphosphate + Diphosphate | cytosol | 2.5.1.30 | (WP_016088641.1 or KQ1_RS07340) and (KQ1_RS07330 or WP_016088643.1) | -
HETT: all-trans-Heptaprenyltransferase | all-trans-Heptaprenyl diphosphate + Isopentenyl diphosphate -> all-trans-Octaprenyl diphosphate + Diphosphate | cytosol | 2.5.1.90 | - | -
PREN: prenyl transferase | Farnesyl diphosphate + 4 Isopentenyl diphosphate -> all-trans-Heptaprenyl diphosphate + 4 Diphosphate | cytosol | 2.5.1.30 | - | -
IPDPS2: isopentenyl-diphosphateNAD(P)+ oxidoreductase | 1-hydroxy-2-methyl-2-(E)-butenyl 4-diphosphate + H+ + NADPH -> H2O + Isopentenyl diphosphate + NADP+ | cytosol | 1.17.1.2 | WP_016086254.1 or KQ1_RS21465 | -
PCYSOR: S-prenyl-L-cysteine:oxygen oxidoreductase | H2O + O2 + Prenyl-L-cysteine -> L-cysteine + Hydrogen peroxide + Prenal | cytosol | - | WP_016088408.1 | -

Genes: KQ1_RS00185, WP_016086254.1, KQ1_RS21465, KQ1_RS19105, WP_016086609.1, 1085388.3.4253.peg, KQ1_RS07340, WP_016088641.1, KQ1_RS07330, WP_016088643.1, KQ1_RS18415, KQ1_RS21420, KQ1_RS00400, WP_002159614.1, WP_016089676.1, KQ1_RS00395, WP_016134864.1, KQ1_RS24385, KQ1_RS15230, WP_016088408.1